SRR9206008.asm1 (Gibbons-Lab/2021_microbiome_course_data), a genome-scale metabolic model of an organism or community that the file does not name: subsystems with one or two reactions
The model file names no subsystems; reactions are grouped by the subsystem or pathway that their identifiers have in BiGG, VMH, KEGG or MetaCyc, so a group may be only a fragment of its pathway.

1 2 Propanediol Catabolism
- (R)-Propane-1,2-diol => H2O + Propanal in the cytosol. R Propane 1 2 diol dehydratase, no gene assigned.

Alternate Carbon
- H+ + L-Lactaldehyde + Nicotinamide adenine dinucleotide phosphate - reduced <=> 1,3-Propanediol + Nicotinamide adenine dinucleotide phosphate in the cytosol. 1,3-propanediol dehydrogenase, encoded by k141_34_82.

Pantothenate and CoA biosynthesis
- 2-Dehydropantoate <=> 3-Methyl-2-oxobutanoate + Formaldehyde in the cytosol. 2-dehydropantoate formaldehyde-lyase (3-methyl-2-oxobutanoate-forming) (EC 2.1.2.11, 4.1.2.12), encoded by k141_73_130.
- Beta-Alanine + ATP + (R)-Pantoate => AMP + H+ + (R)-Pantothenate + Diphosphate in the cytosol. Pantoate---beta-alanine ligase (EC 6.3.2.1), encoded by k141_23_100.

Ubiquinone and other terpenoid-quinone biosynthesis
- 2-Oxoglutarate + H+ + Isochorismate <=> 2-Succinyl-6-hydroxy-2,4-cyclohexadiene-1-carboxylate + CO2 + Pyruvate in the cytosol. 2 succinyl 6 hydroxy 2 4 cyclohexadiene 1 carboxylate synthase (EC 2.2.1.9, 2.5.1.64, 4.1.1.71, 4.1.3.-, 4.2.99.20), encoded by k141_29_138.
- All-trans-Heptaprenyl diphosphate + Isopentenyl diphosphate => All-trans-Octaprenyl diphosphate + Diphosphate in the cytosol. R05611, encoded by k141_5_17.

Pentose and glucuronate interconversions
- Alpha-L-Arabinan (3 subunits) + 2 H2O => 3 L-Arabinose in the extracellular space. Alpha-N-arabinofuranosidase, encoded by k141_49_139.
- L-Arabinose + H+ + Nicotinamide adenine dinucleotide phosphate - reduced => L Arabinitol + Nicotinamide adenine dinucleotide phosphate in the cytosol. Arabinose reductase (EC 1.1.1.2, 1.1.1.21), encoded by k141_33_154 or k141_40_21 or k141_73_218.

Amino acid metabolism: Valine, Leucine and Isoleucine biosynthesis
- 2-(alpha-Hydroxyethyl)thiamine diphosphate + Pyruvate => (S)-2-Acetolactate + Thiamine diphosphate in the cytosol. Acetolactate synthase (step 2), encoded by k141_53_295 or k141_68_69.

Alternate Carbon, Butanediol Metabolism
- R Acetoin + Coenzyme A + Nicotinamide adenine dinucleotide => Acetaldehyde + Acetyl-CoA + H+ + Nicotinamide adenine dinucleotide - reduced in the cytosol. Acetoin dehydrogenase, encoded by k141_68_66 and k141_68_69.

Vitamins & Cofactor Biosynthesis
- Adenosyl cobinamide + H2O <=> Adenosyl-cobyric acid + 1-Aminopropan-2-ol in the cytosol. MNXR85327 (EC 3.5.1.90), encoded by k141_40_6.

aminophosphonate metabolism
- 2-Aminoethylphosphonate + Pyruvate => Phosphonoacetaldehyde + L-Alanine + H+ in the cytosol. 2 aminoethylphosphonate pyruvate transaminase (EC 2.6.1.37), encoded by k141_53_231 or (k141_53_231 and k141_73_561).
- Phosphonoacetaldehyde + H2O => Acetaldehyde + Phosphate in the cytosol. Phosphonoacetaldehyde hydrolase (EC 3.11.1.1), encoded by k141_53_231 or k141_53_232 or k141_53_345.

Phosphonate and phosphinate metabolism
- 2-Aminoethylphosphonate + Pyruvate <=> L-Alanine + Phosphonoacetaldehyde + H+ in the cytosol. 2 aminoethylphosphonate pyruvate transaminase, encoded by k141_53_231.
- H2O + Phosphonoacetaldehyde => Acetaldehyde + Phosphate in the cytosol. Phosphonoacetaldehyde hydrolase, encoded by k141_53_232.

Coenzymes and prosthetic groups
- 5-amino-1-(5-phospho-D-ribosyl)imidazole + H2O => 4-Amino-5-hydroxymethyl-2-methylpyrimidine + Glycolaldehyde + 0.5 O2 + Phosphate in the cytosol. 4 amino 5 hydroxymethyl 2 methylpyrimidine synthetase, encoded by k141_34_192.
- Dethiobiotin + 2 Sulfur => Biotin + Hydrogen sulfide in the cytosol. Biotin synthase (EC 2.8.1.6), encoded by k141_68_52.

Amino acid metabolism: Cysteine and Methionine metabolism
- O Acetyl L homoserine + Hydrogen sulfide => Acetate + L-Homocysteine + H+ in the cytosol. O-aceytlhomoserine thiol lyase, encoded by k141_29_103.

Purine metabolism (De novo)
- 5-amino-1-(5-phospho-D-ribosyl)imidazole + ATP + CO2 + H2O => 5-amino-1-(5-phospho-D-ribosyl)imidazole-4-carboxylate + ADP + 2 H+ + Phosphate in the cytosol. Phosphoribosylaminoimidazole carboxylase  ATP dependent, encoded by k141_4_30.
- ATP + Glycine + 5-Phospho-beta-D-ribosylamine <=> ADP + N1-(5-Phospho-D-ribosyl)glycinamide + H+ + Phosphate in the cytosol. Phosphoribosylamine---glycine ligase (EC 6.3.4.13), encoded by k141_5_25.

IMP Biosynthesis
- 5-amino-1-(5-phospho-D-ribosyl)imidazole + CO2 <=> 5-amino-1-(5-phospho-D-ribosyl)imidazole-4-carboxylate + H+ in the cytosol. Phosphoribosylaminoimidazole carboxylase (EC 4.1.1.21), encoded by k141_4_30 or (k141_4_30 and k141_73_123).

Glycerolipid metabolism
- D-Glyceraldehyde + H+ + Nicotinamide adenine dinucleotide phosphate - reduced <=> Glycerol + Nicotinamide adenine dinucleotide phosphate in the cytosol. Alcohol dehydrogenase  glycerol  NADP (EC 1.1.1.2, 1.1.1.21, 1.1.1.372, 1.1.1.72), encoded by k141_33_154 or k141_40_21 or k141_45_358 or k141_73_198 or k141_73_218.

Ubiquinone Biosynthesis
- 2-Demethylmenaquinone 8 + S-Adenosyl-L-methionine + H+ => S-Adenosyl-L-homocysteine + Menaquinol 8 in the cytosol. S-adenosylmethione:2-demthylmenaquinone methyltransferase (menaquinone 8), encoded by k141_33_231.

beta-Alanine metabolism
- L-Carnosine + H2O => Beta-Alanine + L-Histidine in the cytosol. Nalpha-(beta-alanyl)-L-histidine hydrolase IR, encoded by k141_49_318.
- Beta-Alanine + Pyruvate <=> L-Alanine + Malonate semialdehyde in the cytosol. B alanine pyruvate aminotransferase (EC 2.6.1.18), encoded by k141_68_52.

Sulfur metabolism
- Adenosine 5'-phosphosulfate + Reduced thioredoxin => AMP + 2 H+ + Sulfite + Oxidized thioredoxin in the cytosol. Adenosine 5'-phosphosulfate reductase; (EC 1.8.4.10), encoded by k141_33_43 or k141_49_251.
- Methanethiol + 3 H2O + 3 Nicotinamide adenine dinucleotide phosphate <=> 4 H+ + Methanesulfonate + 3 Nicotinamide adenine dinucleotide phosphate - reduced in the cytosol. Metanesulfonate reductase  NADPH2 (EC 1.8.2.2), no gene assigned.

ARG transport
- L-Arginine [extracellular space] + Ornithine [cytosol] <=> L-Arginine [cytosol] + Ornithine [extracellular space]. Arginine/ornithine antiporter, encoded by k141_33_9.

Alanine, aspartate and glutamate metabolism
- L-Aspartate + H+ => L-Alanine + CO2 in the cytosol. Aspartate 4-decarboxylase (EC 4.1.1.12), encoded by k141_47_9.

Cell Envelope Biosynthesis, Cellulose Metabolism
- Cellobiose + H2O => 2 D-Glucose in the periplasm. Beta glucosidase  periplasmic, encoded by k141_4_38.

Alternate Carbon and Nitrogen source, Nucleotide Metabolism
- 3-Ureidoisobutyrate + H2O + 2 H+ => L-3-Amino-isobutanoate + CO2 + Ammonium in the cytosol. Beta ureidopropionase, no gene assigned.

ROS Detoxification
- 2 Hydrogen peroxide => 2 H2O + O2 in the cytosol. Catalase (EC 1.11.1.21, 1.11.1.6), encoded by k141_29_199.
- 2 H+ + 2 Superoxide anion => Hydrogen peroxide + O2 in the cytosol. Superoxide dismutase (EC 1.15.1.1), encoded by k141_34_196.

Other Amino Acid Metabolism
- Choline + Nicotinamide adenine dinucleotide => Betaine aldehyde + H+ + Nicotinamide adenine dinucleotide - reduced in the cytosol. Choline dehydrogenase (EC 1.1.1.1), encoded by k141_45_358.

Other function
- Choline + Flavin adenine dinucleotide oxidized => Betaine aldehyde + Flavin adenine dinucleotide reduced in the cytosol. Choline dehydrogenase  FAD dependent (EC 1.1.99.1), encoded by k141_45_358.

Alternate Carbon and Nitrogen source, Amines and Polyamines Metabolism
- Choline sulfate + H2O => Choline + H+ + Sulfate in the cytosol. CHOLINE-SULFATASE-RXN (EC 3.1.6.6), encoded by k141_1_8.

Alternate Carbon and Nitrogen source, D Amino acids Metabolism
- Flavin adenine dinucleotide oxidized + H2O + D-Methionine => 2-keto-4-methylthiobutyrate + Flavin adenine dinucleotide reduced + Ammonium in the cytosol. D Amino acid dehydrogenase  D met, no gene assigned.

Pyrimidine Biosynthesis
- Nicotinamide adenine dinucleotide - reduced + Orotate + H+ => (S)-Dihydroorotate + Nicotinamide adenine dinucleotide in the cytosol. Dihydoorotic acid dehydrogenase (EC 1.3.1.14), encoded by k141_34_292.

Alternate Carbon, Ascorbate and Aldarate Metabolism
- 2,5-diketo-D-gluconate + H+ + Nicotinamide adenine dinucleotide phosphate - reduced => 2-Dehydro-D-gluconate + Nicotinamide adenine dinucleotide phosphate in the cytosol. 2 5 diketo D gluconate reductase, no gene assigned.

Methionine Salvage
- 2,3-diketo-5-methylthio-1-phosphopentane + H2O => 1,2-Dihydroxy-5-(methylthio)pent-1-en-3-one + Phosphate in the cytosol. Enolase-phosphatase E1 (EC 3.1.3.77), no gene assigned.

Energy Metabolism
- Flavin adenine dinucleotide reduced + Menaquinone 8 => Flavin adenine dinucleotide oxidized + Menaquinol 8 in the cytosol. Menaquinone:FAD oxidoreductase, encoded by k141_41_27 or (k141_41_26 and k141_41_27).

Oxidoreduction of electron transfer metabolites
- Oxidized ferredoxin + Hydrogen => Reduced ferredoxin + 2 H+ in the cytosol. FNRR3, encoded by k141_53_400.
- H+ + Nicotinamide adenine dinucleotide phosphate - reduced + Succinyl-CoA <=> Coenzyme A + Nicotinamide adenine dinucleotide phosphate + Succinic semialdehyde in the cytosol. Succinyl-coA reductase (NADPH) (EC 1.2.1.76), no gene assigned.

Cholesterol metabolism
- Farnesyl diphosphate + Isopentenyl diphosphate => Geranylgeranyl diphosphate + Diphosphate in the cytosol. Farnesyltranstransferase (EC 2.5.1.29), encoded by k141_45_132 or k141_53_278 or k141_5_17.

Vitamin B12 and protoheme metabolism
- Adenosyl cobinamide + GTP <=> Adenosyl cobinamide phosphate + GDP + H+ in the cytosol. GDOCBIK, encoded by k141_34_254.

Glucan Metabolism
- Beta-1,3/1,4-glucan (Barley, n=4, Glc beta1->3,4 Glc) + 3 H2O => 4 D-Glucose in the cytosol. Glucan hydrolysis by beta-1,4- and beta-1,3 glucosidase, encoded by k141_33_163 or k141_53_352.
- Beta-1,3/1,4-glucan (Barley, n=6, Glc beta1->3,4 Glc) + 5 H2O => 6 D-Glucose in the cytosol. Glucan hydrolysis by beta-1,4- and beta-1,3 glucosidase, encoded by k141_33_163 or k141_53_352.

Putative Transporters
- 4-Aminobutanoate [cytosol] + L-Glutamate [extracellular space] <=> 4-Aminobutanoate [extracellular space] + L-Glutamate [cytosol]. 4-aminobutyrate/glutamate antiport, encoded by k141_45_113.

Photorespiration/Glyoxylate Degredation
- Glyoxylate + H+ + Nicotinamide adenine dinucleotide - reduced + Ammonium => Glycine + H2O + Nicotinamide adenine dinucleotide in the cytosol. Gylcine dehydrogenase (deamidating), encoded by k141_29_35.

Calvin cycle/Pentose phosphate pathway
- (R)-S-Lactoylglutathione <=> Reduced glutathione + Methylglyoxal in the cytosol. Glyoxalase I; Ni-dependent (EC 4.4.1.5), encoded by k141_29_59.
- D-Fructose 6-phosphate + Phosphate => Acetyl phosphate + D-Erythrose 4-phosphate + H2O in the cytosol. Phosphoketolase (fructose-6-phosphate utilizing), no gene assigned.

Glutathione metabolism
- 2 Reduced glutathione + Hydrogen peroxide => Oxidized glutathione + 2 H2O in the extracellular space. Glutathione peroxidase (EC 1.11.1.9), encoded by k141_53_394.
- 2 Reduced glutathione + Hydrogen peroxide => Oxidized glutathione + 2 H2O in the cytosol. Glutathione peridoxase (EC 1.11.1.9), encoded by k141_29_186 or k141_34_386 or k141_53_394.

Nitrite metabolism
- 2 H+ + Hydroxylamine + Nicotinamide adenine dinucleotide - reduced <=> H2O + Nicotinamide adenine dinucleotide + Ammonium in the cytosol. Hydroxylamine reductase (EC 1.7.1.10, 1.7.99.1), encoded by k141_73_144.
- Nitrate + Reduced thioredoxin => H2O + Nitrite + Oxidized thioredoxin in the cytosol. NTRARz, encoded by k141_34_386.

Teichoic acid biosynthesis
- All trans Hexaprenyl diphosphate + Isopentenyl diphosphate => All-trans-Heptaprenyl diphosphate + Diphosphate in the cytosol. Trans-hexaprenyltranstransferase (EC 2.5.1.-), encoded by k141_5_17.

Sulfite metabolism
- Mercaptopyruvate + Sulfite => Pyruvate + Thiosulfate in the cytosol. 3-Mercaptopyruvate:Cyanide Sulfurtransferase, no gene assigned.

Citrate cycle (TCA cycle)
- Isocitrate + Nicotinamide adenine dinucleotide <=> 2-Oxoglutarate + CO2 + Nicotinamide adenine dinucleotide - reduced in the cytosol. Isocitrate dehydrogenase (NAD) (EC 1.1.1.286, 1.1.1.41), encoded by k141_53_287.

Stickland Reaction
- (S)-3-Methyl-2-oxopentanoate + L-Glutamate <=> 2-Oxoglutarate + L-Isoleucine in the cytosol. Branched-chain-amino-acid transaminase, encoded by k141_46_30.
- 3-Methyl-2-oxobutanoate + Coenzyme A + Oxidized ferredoxin => CO2 + Reduced ferredoxin + H+ + Isobutyryl-CoA in the cytosol. VOR2bE, encoded by k141_68_85.

Fatty acid elongation
- Acetyl-CoA + 20 H+ + 7 Malonyl CoA + 14 Nicotinamide adenine dinucleotide phosphate - reduced => 7 CO2 + 8 Coenzyme A + 6 H2O + Hexadecanoate (n-C16:0) + 14 Nicotinamide adenine dinucleotide phosphate in the cytosol. B-ketoacyl synthetase (palmitate, n-C16:0) (EC 2.3.1.41, 2.3.1.85), encoded by (k141_11_17 and k141_42_19) or (k141_11_17 and k141_34_394 and k141_9_26) or (k141_11_17 and k141_33_221 and k141_34_394 and k141_42_19 and k141_9_26).

Channel-type facilitator
- H+ [extracellular space] + Potassium [cytosol] => H+ [cytosol] + Potassium [extracellular space]. Potassium transport out via proton antiport, encoded by k141_33_181.
- Zinc [extracellular space] => Zinc [cytosol]. Cation Diffusion Facilitator (Cdf) Tcdb:2.A.4.2.3, encoded by k141_1_94 or k141_29_180 or k141_45_327 or k141_53_120.

Respiratory chain
- D-Lactate + Menaquinone 6 => Menaquinol 6 + Pyruvate in the cytosol. LDH D1, encoded by k141_45_205.
- 3 H+ [cytosol] + Menaquinone 6 [cytosol] + Nicotinamide adenine dinucleotide phosphate - reduced [cytosol] => 2 H+ [extracellular space] + Menaquinol 6 [cytosol] + Nicotinamide adenine dinucleotide phosphate [cytosol]. NDH 1, encoded by k141_33_179 and k141_33_180 and k141_33_181 and k141_33_185 and k141_33_187 and k141_33_188.

Laminarine Metabolism
- H2O + Laminaribiose => 2 D-Glucose in the cytosol. Laminaribiase, encoded by k141_33_163 or k141_53_352.

Membrane Metabolism
- ATP + (R)-3-Hydroxybutanoate + 2 L-Lysine + 2 Nicotinamide adenine dinucleotide phosphate + 3.5 O2 + Octanoyl-CoA (n-C8:0CoA) + Salicylate + L-Serine => ADP + Carboxymycobactin T (R=8 carbon, final carbon is carboxyl group) + CO2 + Coenzyme A + 5 H2O + 2 H+ + 2 Nicotinamide adenine dinucleotide phosphate - reduced + Phosphate in the cytosol. MCBTS3, encoded by k141_34_394 and k141_49_354 and k141_49_82.

Photosynthesis
- H+ + Nicotinamide adenine dinucleotide phosphate - reduced + 0.5 O2 => H2O + Nicotinamide adenine dinucleotide phosphate in the cytosol. Mehler reaction (EC 1.6.3.2), encoded by k141_23_120.

Cofactor and Prosthetic Group Biosynthesis, Terpenoid backbone biosynthesis
- 2-C-methyl-D-erythritol 4-phosphate + CTP + H+ => 4-(cytidine 5'-diphospho)-2-C-methyl-D-erythritol + Diphosphate in the cytosol. 2-C-methyl-D-erythritol 4-phosphate cytidylyltransferase, encoded by k141_50_34.

Cell Wall/Membrane/Envelope Metabolism
- H2O + 1D-myo-Inositol 1-phosphate => Myo-Inositol + Phosphate in the cytosol. Myo-inositol 1-phosphatase, encoded by k141_4_55.
- Phosphoenolpyruvate + UDP-N-acetyl-D-glucosamine => Phosphate + UDP-N-acetyl-3-O-(1-carboxyvinyl)-D-glucosamine in the cytosol. UDP-N-acetylglucosamine 1-carboxyvinyltransferase, encoded by k141_53_238.

Inositol phosphate metabolism
- D-Glucose 6-phosphate => 1D-myo-Inositol 1-phosphate in the cytosol. Myo Inositol 1 phosphate synthase (EC 5.5.1.4), encoded by k141_41_42.

Cofactor biosynthesis: Folate biosynthesis
- 2 H+ + 5,10-Methylenetetrahydrofolate + Nicotinamide adenine dinucleotide phosphate - reduced => 5-Methyltetrahydrofolate + Nicotinamide adenine dinucleotide phosphate in the cytosol. 5, 10 methylenetetrahydrofolate reductase NADPH (EC 1.5.1.20), encoded by k141_49_276 or k141_9_2.

Other
- H+ + Ammonia <=> Ammonium in the cytosol. Ammomnium proton dissociation, spontaneous (no gene).

Biomass and maintenance functions
- ATP + H2O => ADP + H+ + Phosphate in the cytosol. Nucleoside-triphosphatase (ATP) (EC 3.6.1.15, 3.6.1.3, 3.6.1.5, 3.6.1.8, 3.6.3.1, 3.6.3.10, 3.6.3.11, 3.6.3.12, 3.6.3.14, 3.6.3.15, 3.6.3.16, 3.6.3.17, 3.6.3.18, 3.6.3.19, 3.6.3.2, 3.6.3.20, 3.6.3.21, 3.6.3.22, 3.6.3.23, 3.6.3.24, 3.6.3.25, 3.6.3.26, 3.6.3.27, 3.6.3.28, 3.6.3.29, 3.6.3.3, 3.6.3.30, 3.6.3.31, 3.6.3.32, 3.6.3.33, 3.6.3.34, 3.6.3.35, 3.6.3.36, 3.6.3.37, 3.6.3.38, 3.6.3.39, 3.6.3.4, 3.6.3.40, 3.6.3.41, 3.6.3.42, 3.6.3.43, 3.6.3.44, 3.6.3.46, 3.6.3.47, 3.6.3.48, 3.6.3.49, 3.6.3.5, 3.6.3.50, 3.6.3.51, 3.6.3.52, 3.6.3.53, 3.6.3.54, 3.6.3.6, 3.6.3.7, 3.6.3.8, 3.6.3.9, 3.6.4.1, 3.6.4.10, 3.6.4.11, 3.6.4.12, 3.6.4.13, 3.6.4.2, 3.6.4.3, 3.6.4.4, 3.6.4.5, 3.6.4.6, 3.6.4.7, 3.6.4.8, 3.6.4.9), encoded by k141_29_219 or k141_33_21.
- ATP + H2O => ADP + H+ + Phosphate in the cytosol. ATP maintenance requirement (EC 3.6.1.15, 3.6.1.3, 3.6.1.5), no gene assigned.

Porphyrin and chlorophyll metabolism
- Dihydrosirohydrochlorin + Nicotinamide adenine dinucleotide phosphate => H+ + Nicotinamide adenine dinucleotide phosphate - reduced + Sirohydrochlorin in the cytosol. PC2DHG, encoded by k141_34_202.

Gluconeogenesis
- H+ + Lipoamide + Pyruvate => S-Acetyldihydrolipoamide + CO2 in the cytosol. Pyruvate dehydrogenase (lipoamide) (EC 1.2.4.1), encoded by k141_68_68.
- S-Acetyldihydrolipoamide + Coenzyme A <=> Acetyl-CoA + Dihydrolipoamide in the cytosol. Pyruvate dehydrogenase (dihydrolipoamide) reversible (EC 2.3.1.12, 2.3.1.168), encoded by k141_68_68.

Aromatic Compounds Degradation, Phenylacetyl CoA Catabolom
- H2O + Phenethylamine + Pyrroloquinoline-quinone => Ammonium + Phenylacetaldehyde + Reduced pyrroloquinoline-quinone in the periplasm. Phenethylamine pqq  oxidoreductase  deaminating, no gene assigned.

Inorganic polyphosphates metabolism
- 47 GDP + Polyphosphate 50 => 47 GTP + Inorganic triphosphate in the cytosol. Polyphosphate utilization  GDP dependent, encoded by k141_34_84.
- 47 ATP + Inorganic triphosphate <=> 47 ADP + Polyphosphate 50 in the cytosol. Polyphosphate kinase  PolyP synthesis, encoded by k141_34_84.

CoA Biosynthesis
- D-4'-Phosphopantothenate + ATP + L-Cysteine => N-((R)-4-Phosphopantothenoyl)-L-cysteine + AMP + H+ + Diphosphate in the cytosol. 4'-Phosphopantothenate:L-cysteine ligase (EC 6.3.2.5), encoded by k141_49_100.

Translation
- Alpha-D-Ribose 5-phosphate + Uracil => H2O + Pseudouridine 5 phosphate in the cytosol. Pseudouridylate synthase, encoded by k141_34_183 or k141_45_147.

Vitamin B6 metabolism
- O2 + Pyridoxine => Hydrogen peroxide + Pyridoxal in the cytosol. Pyridoxine oxidase (EC 1.1.3.12, 1.4.3.5), encoded by k141_29_56.
- H+ + Nicotinamide adenine dinucleotide phosphate - reduced + Pyridoxal => Nicotinamide adenine dinucleotide phosphate + Pyridoxine in the cytosol. Pyridoxine:NADP+ 4-oxidoreductase (EC 1.1.1.65), encoded by k141_73_198.

Pyridoxine Metabolism
- 2 Hydrogen peroxide + Pyridoxamine => 2 H2O + Ammonium + 0.5 O2 + Pyridoxal in the cytosol. Pyridoxal oxidase (EC 1.4.3.5), encoded by k141_29_56.

Raffinose Metabolism
- H2O + Raffinose => D-Fructose + Melibiose in the cytosol. Raffinose hydrolyzing enzyme (EC 3.2.1.26), encoded by k141_1_123.

Alternate Carbon source
- H2O + Raffinose => D-Fructose + Melibiose in the periplasm. Raffinose hydrolase (EC 3.2.1.26), encoded by k141_1_123.

Glycogen and sucrose metabolism
- D-Fructose 6-phosphate + UDPglucose => H+ + Sucrose 6-phosphate + UDP in the cytosol. Sucrose phosphate synthase (EC 2.4.1.14), encoded by k141_23_104.

FUM transport
- Fumarate [extracellular space] + Succinate [cytosol] <=> Fumarate [cytosol] + Succinate [extracellular space]. Succinate:fumarate antiporter, encoded by k141_60_82.

Thiamin Biosynthesis
- L-Cysteine + 1-deoxy-D-xylulose + L-Tyrosine => 4-Hydroxy-benzyl alcohol + 4-Methyl-5-(2-hydroxyethyl)-thiazole + CO2 + H2O + 2 H+ + Ammonium + Pyruvate in the cytosol. THZSN, encoded by k141_34_189.

Tryptophan metabolism
- 2-Oxoglutarate + L-Tryptophan <=> L-Glutamate + Indolepyruvate in the cytosol. Tryptophan transaminase (EC 2.6.1.27), encoded by k141_45_57 or k141_68_38.

Aminosugar metabolism
- H2O + UDP-N-acetyl-D-glucosamine <=> N-Acetyl-D-mannosamine + H+ + UDP in the cytosol. UDP-N-acetyl-D-glucosamine 2-epimerase (Hydrolysis) (EC 3.2.1.183, 5.1.3.14, 5.1.3.7), encoded by k141_17_15 or k141_23_13 or k141_23_5 or k141_34_142 or k141_73_427.
- UDP-N-acetyl-D-glucosamine <=> UDP-N-acetyl-D-galactosamine in the cytosol. UDP-N-acetylglucosamine 4-epimerase (EC 5.1.3.2, 5.1.3.7), encoded by k141_33_148 or k141_34_142 or k141_34_163.